Polyprenyl Metabolism in an organism or community that the file does not name
Subsystem of SRR9205911.asm1 (Gibbons-Lab/2021_microbiome_course_data), a genome-scale metabolic model of an organism or community that the file does not name. It holds 8 reactions and 4 genes.
The model file names no subsystems; reactions are grouped by the subsystem or pathway that their identifiers have in BiGG, VMH, KEGG or MetaCyc, so a group may be only a fragment of its pathway.

1. HMEDS
   2-C-methyl-D-erythritol 2,4-cyclodiphosphate + 2 Reduced ferredoxin -> 2 Oxidized ferredoxin + H2O + Hmbpp c  (cytosol)
   Genes: k141_57_126

2. HMEDR
   2 H+ + Hmbpp c + Nicotinamide adenine dinucleotide - reduced -> H2O + Isopentenyl diphosphate + Nicotinamide adenine dinucleotide  (cytosol)
   Genes: k141_57_42

3. DCPDPS
   Farnesyl diphosphate + 7 Isopentenyl diphosphate -> (E,E,E,E,E,E,E,Z,Z) Decaprenyl diphosphate + 7 Diphosphate  (cytosol)

4. UDPDPS2
   (E,E,E,E,E,E,E,Z,Z) Decaprenyl diphosphate + Isopentenyl diphosphate + H+ -> Diphosphate + Undecaprenyl diphosphate  (cytosol)
   Genes: k141_47_15

5. Decaprenyl synthase (DPPS), EC 2.5.1.91
   Farnesyl diphosphate + 7 Isopentenyl diphosphate -> All trans Decaprenyl diphosphate + 7 Diphosphate  (cytosol)
   Genes: k141_47_15 or k141_52_169

6. Undecaprenyl-diphosphate synthase (UDPDPS)
   All trans Decaprenyl diphosphate + Isopentenyl diphosphate + H+ -> Diphosphate + Undecaprenyl diphosphate  (cytosol)
   Genes: k141_47_15

7. IPDPUDCT
   Geranylgeranyl diphosphate + 7 Isopentenyl diphosphate + H+ -> 7 Diphosphate + Undecaprenyl diphosphate  (cytosol)
   Genes: k141_47_15

8. 2C-methyl-D-erythritol 2,4 cyclodiphosphate dehydratase (MECDPDH)
   2-C-methyl-D-erythritol 2,4-cyclodiphosphate + H+ -> 1-hydroxy-2-methyl-2-(E)-butenyl 4-diphosphate + H2O  (cytosol)
   Genes: k141_57_126

Genes: k141_47_15, k141_52_169, k141_57_42, k141_57_126